One subsystem of EMBL GEMs Kingella oralis ATCC 51147, a genome-scale metabolic model of Kingella oralis ATCC 51147: 10 reactions and 12 genes.
The model file names no subsystems; reactions are grouped by the subsystem or pathway that their identifiers have in BiGG, VMH, KEGG or MetaCyc, so a group may be only a fragment of its pathway.

- ATP + Alpha-D-Ribose 5-phosphate <=> AMP + H+ + 5-Phospho-alpha-D-ribose 1-diphosphate in the cytosol. Phosphoribosylpyrophosphate synthetase (EC 2.7.6.1), encoded by WP_003793748.1.
- ATP + 5-Phospho-alpha-D-ribose 1-diphosphate => Diphosphate + 1-(5-Phosphoribosyl)-ATP in the cytosol. ATP phosphoribosyltransferase (EC 2.4.2.17), encoded by hisG [WP_003796887_1].
- H2O + 1-(5-Phosphoribosyl)-ATP => H+ + Diphosphate + 1-(5-Phosphoribosyl)-AMP in the cytosol. Phosphoribosyl-ATP pyrophosphatase (EC 3.6.1.31), encoded by H3L93_RS04635 [WP_003796301_1].
- H2O + 1-(5-Phosphoribosyl)-AMP => 1-(5-Phosphoribosyl)-5-[(5-phosphoribosylamino)methylideneamino]imidazole-4-carboxamide in the cytosol. Phosphoribosyl-AMP cyclohydrolase (EC 3.5.4.19), encoded by hisI [WP_003796303_1].
- 1-(5-Phosphoribosyl)-5-[(5-phosphoribosylamino)methylideneamino]imidazole-4-carboxamide <=> 5-[(5-phospho-1-deoxyribulos-1-ylamino)methylideneamino]-1-(5-phosphoribosyl)imidazole-4-carboxamide in the cytosol. 1-(5-phosphoribosyl)-5-[(5-phosphoribosylamino)methylideneamino)imidazole-4-carboxamide isomerase (EC 5.3.1.16), encoded by hisA [WP_003795274_1].
- L-Glutamine + 5-[(5-phospho-1-deoxyribulos-1-ylamino)methylideneamino]-1-(5-phosphoribosyl)imidazole-4-carboxamide => 5-Amino-1-(5-Phospho-D-ribosyl)imidazole-4-carboxamide + D-erythro-1-(Imidazol-4-yl)glycerol 3-phosphate + L-Glutamate + H+ in the cytosol. Imidazole-glycerol-3-phosphate synthase (EC 4.1.3.-), encoded by hisH [WP_003795277_1] and hisF [WP_040558640_1].
- D-erythro-1-(Imidazol-4-yl)glycerol 3-phosphate => H2O + 3-(Imidazol-4-yl)-2-oxopropyl phosphate in the cytosol. Imidazoleglycerol-phosphate dehydratase (EC 4.2.1.19), encoded by hisB [WP_003795048_1].
- L-Glutamate + 3-(Imidazol-4-yl)-2-oxopropyl phosphate => 2-Oxoglutarate + L-Histidinol phosphate in the cytosol. Histidinol-phosphate transaminase (EC 2.6.1.9), encoded by hisC [WP_003795044_1].
- H2O + L-Histidinol phosphate => L-Histidinol + Phosphate in the cytosol. Histidinol-phosphatase (EC 3.1.3.15), encoded by H3L93_RS04165 [WP_003796538_1] or gmhB [WP_003797074_1].
- H2O + L-Histidinol + 2 Nicotinamide adenine dinucleotide => 3 H+ + L-Histidine + 2 Nicotinamide adenine dinucleotide - reduced in the cytosol. Histidinol dehydrogenase (EC 1.1.1.23), encoded by hisD [WP_003797623_1].

Genes: hisG, hisD, H3L93_RS04165, gmhB, hisC, hisH, hisF, hisB, hisI, H3L93_RS04635, hisA, WP_003793748.1

Subsystem: Histidine metabolism